A KEGG organism pathway
Organism: Agrococcus sp. Marseille-Q4369 (Prokaryotes > Bacteria > Actinomycetota > Agrococcus)
The steps and any description are KEGG's general ones. This genome's genes are matched to them by orthology.

Reactions
L-Tryptophan => L-Formylkynurenine. L-Tryptophan + Oxygen <=> L-Formylkynurenine (R00678, EC 1.13.11.11). Catalysed by tryptophan 2,3-dioxygenase: JSQ78_04580.
3-Hydroxy-L-kynurenine => 3-Hydroxyanthranilate. 3-Hydroxy-L-kynurenine + H2O <=> 3-Hydroxyanthranilate + L-Alanine (R02668, EC 3.7.1.3). Catalysed by kynureninase: JSQ78_04570.
3-Hydroxyanthranilate => Cinnavalininate. 2 3-Hydroxyanthranilate + 4 Oxygen <=> Cinnavalininate + 2 Superoxide + 2 Hydrogen peroxide + 2 H+ (R02670, EC 1.11.1.6). Catalysed by catalase: JSQ78_08830.
Indole-3-acetaldehyde => Indole-3-acetate. Indole-3-acetaldehyde + NAD+ + H2O <=> Indole-3-acetate + NADH + H+ (R02678, EC 1.2.1.3). Catalysed by aldehyde dehydrogenase (NAD+): JSQ78_00845, JSQ78_04615, JSQ78_08220.
(Indol-3-yl)acetamide => Indole-3-acetate. (Indol-3-yl)acetamide + H2O <=> Indole-3-acetate + Ammonia (R03096, EC 3.5.1.4). Catalysed by amidase: JSQ78_03370, JSQ78_05175.
L-Formylkynurenine => Formylanthranilate. L-Formylkynurenine + H2O <=> Formylanthranilate + L-Alanine (R03936, EC 3.7.1.3). Catalysed by kynureninase: JSQ78_04570.
L-Kynurenine => Anthranilate. L-Kynurenine + H2O <=> Anthranilate + L-Alanine (R00987, EC 3.7.1.3). Catalysed by kynureninase: JSQ78_04570.
2-Oxoadipate => Glutaryl-CoA. 2-Oxoadipate + CoA + NAD+ <=> Glutaryl-CoA + CO2 + NADH + H+ (R01933, EC 1.2.1.-). Catalysed by dihydrolipoyl dehydrogenase: lpdA (JSQ78_01800).
Glutaryl-CoA => Crotonoyl-CoA. Glutaryl-CoA + Electron-transferring flavoprotein <=> Crotonoyl-CoA + Reduced electron-transferring flavoprotein + CO2 (R02488, EC 1.3.8.6). Catalysed by glutaryl-CoA dehydrogenase: JSQ78_09840, JSQ78_12365.
Crotonoyl-CoA => (S)-3-Hydroxybutanoyl-CoA. (S)-3-Hydroxybutanoyl-CoA <=> Crotonoyl-CoA + H2O (R03026, EC 4.2.1.17). Catalysed by enoyl-CoA hydratase: JSQ78_07810.
Acetoacetyl-CoA => Acetyl-CoA. 2 Acetyl-CoA <=> CoA + Acetoacetyl-CoA (R00238, EC 2.3.1.9). Catalysed by acetyl-CoA C-acetyltransferase: JSQ78_03950.
5-Hydroxyindoleacetaldehyde => 5-Hydroxyindoleacetate. 5-Hydroxyindoleacetaldehyde + NAD+ + H2O <=> 5-Hydroxyindoleacetate + H+ + NADH (R04903, EC 1.2.1.3). Catalysed by aldehyde dehydrogenase (NAD+): JSQ78_00845, JSQ78_04615, JSQ78_08220.

Name of this pathway: Tryptophan metabolism - Agrococcus sp. Marseille-Q4369
KEGG pathway agro00380
Class: Metabolism > Amino acid metabolism
